One subsystem of 183670.0 (lanl/friendlyNets), a genome-scale metabolic model of Macromonas bipunctata: 7 reactions and 5 genes.
The model file names no subsystems; reactions are grouped by the subsystem or pathway that their identifiers have in BiGG, VMH, KEGG or MetaCyc, so a group may be only a fragment of its pathway.

- Ala-Ala + UDP-N-acetylmuramoyl-L-alanyl-gamma-D-glutamyl-L-lysine + ATP → ADP + Phosphate + H+ + UDPMurAc(oyl-L-Ala-D-gamma-Glu-L-Lys-D-Ala-D-Ala) in the cytosol. UDP-N-acetylmuramoyl-L-alanyl-D-glutamyl-L-lysine:alanyl-D-alanine (EC 6.3.2.10), encoded by WP_101102577.1.
- Undecaprenylphosphate + UDPMurAc(oyl-L-Ala-D-gamma-Glu-L-Lys-D-Ala-D-Ala) ⇌ MurAc(oyl-L-Ala-D-gamma-Glu-L-Lys-D-Ala-D-Ala)-diphospho- undecaprenol + UMP in the cytosol. UDPMurAc(oyl-L-Ala-D-gamma-Glu-L-Lys-D-Ala-D-Ala):undecaprenyl-phosphate phospho-N-acetylmuramoyl-pentapeptide-transferase (EC 2.7.8.13), encoded by WP_101102567.1.
- UDP-N-acetylmuramoyl-L-alanyl-D-glutamyl-6-carboxy-L-lysyl-D-alanyl- D-alanine + Undecaprenylphosphate ⇌ UMP + Undecaprenyl-diphospho-N-acetylmuramoyl-L-alanyl-D-glutamyl-meso-2-6-diaminopimeloyl-D-alanyl-D-alanine in the cytosol. UDP-N-acetylmuramoyl-L-alanyl-gamma-D-glutamyl-meso-2,6-diaminopimeloyl-D-alanyl-D-alanine:undecaprenyl-phosphate phospho-N-acetylmuramoyl-pentapeptide-transferase (EC 2.7.8.13), encoded by WP_101102567.1.
- UDP-N-acetylglucosamine + Undecaprenyl-diphospho-N-acetylmuramoyl-L-alanyl-D-glutamyl-meso-2-6-diaminopimeloyl-D-alanyl-D-alanine ⇌ UDP + Undecaprenyl-diphospho-N-acetylmuramoyl--N-acetylglucosamine-L-ala-D-glu-meso-2-6-diaminopimeloyl-D-ala-D-ala in the cytosol. UDP-N-acetyl-D-glucosamine:undecaprenyl-diphospho-N-acetylmuramoyl-L-alanyl-gamma-D-glutamyl-meso-2,6-diaminopimeloyl-D-alanyl-D-alanine 4-beta-N-acetylglucosaminlytransferase (EC 2.4.1.227), encoded by WP_101102568.1.
- UDP-N-acetylglucosamine + MurAc(oyl-L-Ala-D-gamma-Glu-L-Lys-D-Ala-D-Ala)-diphospho- undecaprenol ⇌ UDP + Undecaprenyl-diphospho-N-acetylmuramoyl-(N-acetylglucosamine)-L-alanyl-gamma-D-glutamyl-L-lysyl-D-alanyl-D-alanine in the cytosol. UDP-N-acetyl-D-glucosamine:N-acetyl-alpha-D-muramyl(oyl-L-Ala-gamma-D-Glu-L-Lys-D-Ala-D-Ala)-diphosphoundecaprenol 4-beta-N-acetylglucosaminlytransferase (EC 2.4.1.227), encoded by WP_101102568.1.
- Undecaprenyl-diphospho-N-acetylmuramoyl-(N-acetylglucosamine)-L-alanyl-gamma-D-glutamyl-L-lysyl-D-alanyl-D-alanine + ATP + NH3 → Undecaprenyl-diphospho-N-acetylmuramoyl-(N-acetylglucosamine)-L-alanyl-D-isoglutaminyl-L-lysyl-D-alanyl-D-alanine + ADP + Phosphate + H+ in the cytosol. Undecaprenyl-diphospho-N-acetylmuramoyl-(N-acetylglucosamine)-L-alanyl-gamma-D-glutamyl-L-lysyl-D-alanyl-D-alanine:ammonia ligase (ADP-forming) (EC 6.3.5.-), encoded by WP_101102056.1.
- H2O + Bactoprenyl diphosphate → Phosphate + 2 H+ + Undecaprenylphosphate in the cytosol. Undecaprenyl-diphosphate phosphohydrolase (EC 3.6.1.27), encoded by WP_101101301.1.

Subsystem: Peptidoglycan biosynthesis